One subsystem of EMBL GEMs Caulobacter crescentus NA1000, a genome-scale metabolic model of Caulobacter crescentus NA1000: 4 reactions and 7 genes.
The model file names no subsystems; reactions are grouped by the subsystem or pathway that their identifiers have in BiGG, VMH, KEGG or MetaCyc, so a group may be only a fragment of its pathway.

1. Glutamine synthetase, EC 6.3.1.2
   ATP + L-Glutamate + Ammonium => ADP + L-Glutamine + H+ + Phosphate  (cytosol)
   Genes: glnA or glnA3

2. Glutaminase, EC 6.3.5.5
   L-Glutamine + H2O => L-Glutamate + Ammonium  (cytosol)
   Genes: CCNA_00278 or CCNA_03048

3. Glutamate dehydrogenase  NAD, EC 1.4.1.4
   L-Glutamate + H2O + Nicotinamide adenine dinucleotide => 2-Oxoglutarate + H+ + Nicotinamide adenine dinucleotide - reduced + Ammonium  (cytosol)
   Genes: gdhZ

4. Glutamate synthase (NADPH), EC 1.4.1.13
   2-Oxoglutarate + L-Glutamine + H+ + Nicotinamide adenine dinucleotide phosphate - reduced => 2 L-Glutamate + Nicotinamide adenine dinucleotide phosphate  (cytosol)
   Genes: gltD and gltB

Subsystem: Glutamate metabolism